A KEGG organism pathway
Organism: Pseudomonas alvandae B21-020 (Prokaryotes > Bacteria > other Gammaproteobacteria > Pseudomonas)
Genes are placed on KEGG's reference pathway by orthology. The organism may not use every step.

## Reaction sequence 1
1. L-Tyrosine <=> 3-(4-Hydroxyphenyl)pyruvate. L-Tyrosine + 2-Oxoglutarate <=> 3-(4-Hydroxyphenyl)pyruvate + L-Glutamate (R00734, EC 2.6.1.1, 2.6.1.57, 2.6.1.9). Catalysed by aspartate aminotransferase: LOY40_21085; histidinol-phosphate aminotransferase: hisC (LOY40_04480), hisC (LOY40_20515); aromatic-amino-acid transaminase: LOY40_19675.
2. 3-(4-Hydroxyphenyl)pyruvate => Homogentisate. 3-(4-Hydroxyphenyl)pyruvate + Oxygen <=> Homogentisate + CO2 (R02521, EC 1.13.11.27). Catalysed by 4-hydroxyphenylpyruvate dioxygenase: hppD (LOY40_11340).
3. Homogentisate => 4-Maleylacetoacetate. Homogentisate + Oxygen <=> 4-Maleylacetoacetate (R02519, EC 1.13.11.5). Catalysed by homogentisate 1,2-dioxygenase: hmgA (LOY40_04665).
4. 4-Maleylacetoacetate <=> 4-Fumarylacetoacetate (R03181, EC 5.2.1.2). Catalysed by maleylacetoacetate isomerase: maiA (LOY40_04675).
5. 4-Fumarylacetoacetate => Acetoacetate + Fumarate. Acetoacetate + Fumarate <=> 4-Fumarylacetoacetate + H2O (R01364, EC 3.7.1.2). Catalysed by fumarylacetoacetase: fahA (LOY40_04670).

## Reaction sequence 2
1. 3,4-Dihydroxyphenylacetate <=> 2-Hydroxy-5-carboxymethylmuconate semialdehyde. 3,4-Dihydroxyphenylacetate + Oxygen <=> 2-Hydroxy-5-carboxymethylmuconate semialdehyde (R03303, EC 1.13.11.15). Catalysed by 3,4-dihydroxyphenylacetate 2,3-dioxygenase: hpaD (LOY40_17120).
2. 2-Hydroxy-5-carboxymethylmuconate semialdehyde <=> 5-Carboxymethyl-2-hydroxymuconate. 2-Hydroxy-5-carboxymethylmuconate semialdehyde + NAD+ + H2O <=> 5-Carboxymethyl-2-hydroxymuconate + NADH + H+ (R04418, EC 1.2.1.60). Catalysed by 5-carboxymethyl-2-hydroxymuconic-semialdehyde dehydrogenase: hpaE (LOY40_17115).
3. 5-Carboxymethyl-2-hydroxymuconate <=> 5-Carboxy-2-oxohept-3-enedioate (R04379, EC 5.3.3.10). Catalysed by 5-carboxymethyl-2-hydroxymuconate isomerase: LOY40_17125, LOY40_21555.
4. 5-Carboxy-2-oxohept-3-enedioate => 2-Hydroxyhepta-2,4-dienedioate. 5-Carboxy-2-oxohept-3-enedioate <=> 2-Hydroxyhepta-2,4-dienedioate + CO2 (R04380, EC 4.1.1.68). Catalysed by 5-oxopent-3-ene-1,2,5-tricarboxylate decarboxylase / 2-hydroxyhepta-2,4-diene-1,7-dioate isomerase: LOY40_17105, LOY40_17110.
5. 2-Hydroxyhepta-2,4-dienedioate <=> 2-Oxohept-3-enedioate. 2-Oxohept-3-enedioate <=> 2-Hydroxyhepta-2,4-dienedioate (R04134, EC 5.3.3.-). Catalysed by 5-oxopent-3-ene-1,2,5-tricarboxylate decarboxylase / 2-hydroxyhepta-2,4-diene-1,7-dioate isomerase: LOY40_17105, LOY40_17110.

## Further reactions
- 3,4-Dihydroxyphenylacetaldehyde => 3,4-Dihydroxyphenylacetate. 3,4-Dihydroxyphenylacetaldehyde + NAD+ + H2O <=> 3,4-Dihydroxyphenylacetate + NADH + H+ (R03300, EC 1.2.1.39). Catalysed by phenylacetaldehyde dehydrogenase: LOY40_17220, LOY40_13240.
- Tyramine => 4-Hydroxyphenylacetaldehyde. Tyramine + H2O + Oxygen <=> 4-Hydroxyphenylacetaldehyde + Ammonia + Hydrogen peroxide (R02382, EC 1.4.3.4). Catalysed by monoamine oxidase: LOY40_27140.
- 4-Hydroxyphenylacetaldehyde <=> 4-Hydroxyphenylacetate. 4-Hydroxyphenylacetaldehyde + NAD+ + H2O <=> 4-Hydroxyphenylacetate + NADH + H+ (R02695, EC 1.2.1.39). Catalysed by phenylacetaldehyde dehydrogenase: LOY40_17220, LOY40_13240.
- 3-Fumarylpyruvate => Pyruvate + Fumarate. 3-Fumarylpyruvate + H2O <=> Fumarate + Pyruvate (R01085, EC 3.7.1.20). Catalysed by fumarylpyruvate hydrolase: LOY40_08620.
- 4-Hydroxyphenylacetate => 3,4-Dihydroxyphenylacetate. 4-Hydroxyphenylacetate + Oxygen + NADH + H+ <=> 3,4-Dihydroxyphenylacetate + NAD+ + H2O (R02698, EC 1.14.14.9). Catalysed by 4-hydroxyphenylacetate 3-hydroxylase, reductase component: LOY40_17210; 4-hydroxyphenylacetate 3-monooxygenase: LOY40_17215.
- 2-Hydroxyhepta-2,4-dienedioate => 2,4-Dihydroxyhept-2-enedioate. 2-Hydroxyhepta-2,4-dienedioate + H2O <=> 2,4-Dihydroxyhept-2-enedioate (R06897, EC 4.2.1.-). Catalysed by 2-oxo-hept-3-ene-1,7-dioate hydratase: hpaH (LOY40_17135).
- 2,4-Dihydroxyhept-2-enedioate => Succinate semialdehyde. Succinate semialdehyde + Pyruvate <=> 2,4-Dihydroxyhept-2-enedioate (R01647, EC 4.1.2.52). Catalysed by 4-hydroxy-2-oxoheptanedioate aldolase: hpaI (LOY40_17140).
- Succinate semialdehyde => Succinate. Succinate semialdehyde + NAD+ + H2O <=> Succinate + NADH + H+ (R00713, EC 1.2.1.16). Catalysed by succinate-semialdehyde dehydrogenase / glutarate-semialdehyde dehydrogenase: LOY40_15255, LOY40_16330, LOY40_17745, gabD (LOY40_00910), LOY40_12220.
- Succinate semialdehyde => Succinate. Succinate semialdehyde + NADP+ + H2O <=> Succinate + NADPH + H+ (R00714, EC 1.2.1.16, 1.2.1.79). Catalysed by succinate-semialdehyde dehydrogenase / glutarate-semialdehyde dehydrogenase: LOY40_15255, LOY40_16330, LOY40_17745, gabD, LOY40_12220.
- 2-Oxohept-3-enedioate => 2,4-Dihydroxyhept-2-enedioate. 2-Oxohept-3-enedioate + H2O <=> 2,4-Dihydroxyhept-2-enedioate (R04132, EC 4.2.1.-). Catalysed by 2-oxo-hept-3-ene-1,7-dioate hydratase: hpaH.
- Dopamine => 3,4-Dihydroxyphenylacetaldehyde. Dopamine + H2O + Oxygen <=> 3,4-Dihydroxyphenylacetaldehyde + Ammonia + Hydrogen peroxide (R04300, EC 1.4.3.4). Catalysed by monoamine oxidase: LOY40_27140.
- 3-Methoxytyramine => 3-Methoxy-4-hydroxyphenylacetaldehyde. 3-Methoxytyramine + H2O + Oxygen <=> 3-Methoxy-4-hydroxyphenylacetaldehyde + Hydrogen peroxide + Ammonia (R04890, EC 1.4.3.4). Catalysed by monoamine oxidase: LOY40_27140.
- L-Noradrenaline => 3,4-Dihydroxymandelaldehyde. L-Noradrenaline + H2O + Oxygen <=> 3,4-Dihydroxymandelaldehyde + Ammonia + Hydrogen peroxide (R02532, EC 1.4.3.4). Catalysed by monoamine oxidase: LOY40_27140.
- L-Normetanephrine => 3-Methoxy-4-hydroxyphenylglycolaldehyde. L-Normetanephrine + H2O + Oxygen <=> 3-Methoxy-4-hydroxyphenylglycolaldehyde + Ammonia + Hydrogen peroxide (R04893, EC 1.4.3.4). Catalysed by monoamine oxidase: LOY40_27140.
- L-Adrenaline => 3,4-Dihydroxymandelaldehyde. L-Adrenaline + H2O + Oxygen <=> 3,4-Dihydroxymandelaldehyde + Methylamine + Hydrogen peroxide (R02919, EC 1.4.3.4). Catalysed by monoamine oxidase: LOY40_27140.
- L-Metanephrine => 3-Methoxy-4-hydroxyphenylglycolaldehyde. L-Metanephrine + H2O + Oxygen <=> 3-Methoxy-4-hydroxyphenylglycolaldehyde + Hydrogen peroxide + Methylamine (R04894, EC 1.4.3.4). Catalysed by monoamine oxidase: LOY40_27140.
- 3,4-Dihydroxyphenylethyleneglycol <=> 3,4-Dihydroxymandelaldehyde. 3,4-Dihydroxyphenylethyleneglycol + NAD+ <=> 3,4-Dihydroxymandelaldehyde + NADH + H+ (R04880, EC 1.1.1.1). Catalysed by S-(hydroxymethyl)glutathione dehydrogenase / alcohol dehydrogenase: LOY40_23000; alcohol dehydrogenase: yiaY (LOY40_21885).

The pathway described above: Tyrosine metabolism - Pseudomonas alvandae B21-020
KEGG pathway pcas00350
Class: Metabolism > Amino acid metabolism

## Modules complete in this genome
- Tyrosine degradation, tyrosine => homogentisate (M00044)
- Homoprotocatechuate degradation, homoprotocatechuate => 2-oxohept-3-enedioate (M00533)
